Purine metabolism in an organism or community that the file does not name
Subsystem of 1496.3137.PATRIC.KEGGprot.bhi (csbl/cdifficile_diet_interactions), a genome-scale metabolic model of an organism or community that the file does not name. It holds 73 reactions and 85 genes.
The model file names no subsystems; reactions are grouped by the subsystem or pathway that their identifiers have in BiGG, VMH, KEGG or MetaCyc, so a group may be only a fragment of its pathway.
Gene identifiers with a prefix, such as psor:RSJ16_04590, appear to be sequence matches in KEGG and can belong to other species.

1. 2',3'-Cyclic GMP 3'-nucleotidohydrolase (rxn19339_c), EC 3.1.4.16
   2',3'-Cyclic GMP + H2O ⇌ Gp + H+  (cytosol)
   Genes: psor:RSJ16_04590 or cck:Ccar_23420 or psor:RSJ16_04585

2. 3'-nucleotidase (GMP) (rxn17765_c), EC 3.1.3.6
   H2O + Gp → Phosphate + Guanosine  (cytosol)
   Genes: psor:RSJ16_04590 or cck:Ccar_23420 or psor:RSJ16_04585

3. 5'-AMP nucleotidase (rxn30908_c), EC 3.1.3.5
   H2O + GMP ⇌ Phosphate + Guanosine  (cytosol)
   Genes: caqu:CAQU_08040 or cck:Ccar_23420 or cdf:CD630_25370 or pdh:B9T62_01610

4. Guanosine ribohydrolase (rxn15229_c), EC 3.2.2.1
   H2O + Guanosine ⇌ Guanine + beta-D-Ribofuranose  (cytosol)
   Genes: cdc:CD196_1605

5. Guanine Deaminase (rxn33256_c), EC 3.5.4.3
   H2O + Guanine + H+ → NH3 + XAN  (cytosol)
   Genes: cdf:CD630_16630 or cdc:CD196_1585

6. Xmp:Pyrophosphate Phosphoribosyltransferase (rxn33365_c), EC 2.4.2.22, 2.4.2.8
   PRPP + XAN → XMP + PPi + H+  (cytosol)
   Genes: cdf:CD630_26910 or cdc:CD196_3045 or esg:EsVE80_15250 or cdf:CD630_23300

7. IMP dehydrogenase (rxn27944_c), EC 1.1.1.205
   H2O + NAD + IMP ⇌ NADH + H+ + XMP  (cytosol)
   Genes: mfs:MFS40622_0148 or mru:mru_1208 or mka:MK1600 or cdf:CD630_23350 or nir:NSED_00660

8. Xanthosine 5'-Phosphate Phosphohydrolase (rxn33762_c), EC 3.1.3.5
   H2O + XMP → Xanthosine + Phosphate  (cytosol)
   Genes: caqu:CAQU_08040 or cck:Ccar_23420 or cdf:CD630_25370 or pdh:B9T62_01610

9. RXN0-363 (rxn32246_c), EC 3.2.2.1, 3.2.2.8
   H2O + Xanthosine ⇌ D-Ribose + XAN  (cytosol)
   Genes: cdc:CD196_1605

10. Xanthine Dehydrogenase (rxn31779_c), EC 1.1.1.204, 1.17.1.4
   H2O + NAD + XAN ⇌ Urate + NADH + H+  (cytosol)
   Genes: sgp:SpiGrapes_1153 or azl:AZL_c04690 or ssm:Spirs_2729 or mta:Moth_1999 or rob:CK5_30690

11. Urate,Nadh:Oxygen Oxidoreductase (5-Hydroxyisourate Forming) (rxn16356_c), EC 1.14.13.113
   NADH + O2 + H+ + Urate → 5-Hydroxyisourate + H2O + NAD  (cytosol)
   Genes: kgy:EHF36_08190

12. Hypoxanthine:Nad+ Oxidoreductase (rxn32917_c), EC 1.17.1.4
   H2O + NAD + HYXN ⇌ NADH + H+ + XAN  (cytosol)
   Genes: sgp:SpiGrapes_1153 or azl:AZL_c04690 or ssm:Spirs_2729 or mta:Moth_1999 or rob:CK5_30690

13. Xanthosine:Orthophosphate Ribosyltransferase (rxn33382_c), EC 2.4.2.-, 2.4.2.1
   XAN + Ribose 1-phosphate → Phosphate + Xanthosine  (cytosol)
   Genes: cdf:CD630_16600 or ols:Olsu_1422 or cdc:CD196_1084

14. Gmp Synthetase (rxn27919_c), EC 6.3.4.1, 6.3.5.2
   ATP + NH3 + XMP → PPi + AMP + 3 H+ + GMP  (cytosol)
   Genes: cdf:CD630_01980

15. Guanylate Kinase (rxn32176_c), EC 2.7.4.8
   ATP + H+ + GMP ⇌ GDP + ADP  (cytosol)
   Genes: cdf:CD630_25880

16. GMP synthase (rxn38134_c), EC 6.3.5.2
   H2O + ATP + L-Glutamine + XMP → PPi + AMP + L-Glutamate + 3 H+ + GMP  (cytosol)
   Genes: cdf:CD630_01980

17. Diphosphate 5-Phospho-Alpha-D-Ribosyltransferase (rxn32386_c), EC 2.4.2.22, 2.4.2.7, 2.4.2.8
   PRPP + Guanine → GMP + PPi + H+  (cytosol)
   Genes: cdf:CD630_26910 or cdc:CD196_3045 or cdf:CD630_27450 or esg:EsVE80_15250 or cdf:CD630_23300 or syf:Synpcc7942_2454

18. Purine Nucleoside Phosphorylase (rxn30189_c), EC 2.4.2.1, 2.4.2.15
   Guanine + Ribose 1-phosphate → Phosphate + Guanosine  (cytosol)
   Genes: cdf:CD630_16600 or ols:Olsu_1422 or cdc:CD196_1084

19. Deoxyguanosine:orthophosphate ribosyltransferase (rxn01446_c), EC 2.4.2.1, 2.4.2.4
   Guanine + deoxyribose-1-phosphate → Phosphate + Deoxyguanosine  (cytosol)
   Genes: ols:Olsu_1422 or cdc:CD196_1084

20. Inosinase (rxn37600_c), EC 3.2.2.1, 3.2.2.2
   H2O + Inosine ⇌ HYXN + beta-D-Ribofuranose  (cytosol)
   Genes: cdc:CD196_1605

21. Hypoxanthine Phosphoribosyltransferase (rxn32969_c), EC 2.4.2.8
   HYXN + PRPP → IMP + PPi + H+  (cytosol)
   Genes: cdf:CD630_26910 or cdc:CD196_3045

22. 5'-AMP nucleotidase (rxn30907_c), EC 3.1.3.5, 3.1.3.99
   H2O + IMP ⇌ Inosine + Phosphate  (cytosol)
   Genes: caqu:CAQU_08040 or cck:Ccar_23420 or cdf:CD630_25370 or pdh:B9T62_01610

23. Adenosine Deaminase (rxn31942_c), EC 3.5.4.4
   H2O + H+ + Adenosine ⇌ NH3 + Inosine  (cytosol)
   Genes: cdf:CD630_17470

24. ADENYLOSUCCINATE-SYNTHASE-RXN (rxn27686_c), EC 6.3.4.4
   GTP + L-Aspartate + IMP → Phosphate + GDP + 2 H+ + Adenylosuccinate  (cytosol)
   Genes: cdf:CD630_36550

25. 6-N-(1,2-dicarboxyethyl)AMP AMP-lyase (rxn27708_c), EC 4.3.2.2
   Adenylosuccinate ⇌ AMP + Fumarate  (cytosol)
   Genes: cdc:CD196_1197

26. 6-N-(1,2-Dicarboxyethyl)Amp Amp-Lyase (rxn35698_c), EC 4.3.2.2
   SAICAR ⇌ Fumarate + AICAR  (cytosol)
   Genes: cdc:CD196_1197

27. 10-Formyltetrahydrofolate:5'-phosphoribosyl-5-amino-4- (rxn27692_c), EC 2.1.2.3
   10-Formyltetrahydrofolate + AICAR ⇌ FAICAR + Tetrahydrofolate  (cytosol)
   Genes: cdf:CD630_02230 or cdf:CD630_08410 or lld:P620_08300

28. Phosphoribosylglycinamide Formyltransferase (rxn32750_c), EC 2.1.2.2
   10-Formyltetrahydrofolate + GAR ⇌ H+ + Tetrahydrofolate + N-Formyl-GAR  (cytosol)
   Genes: cdf:CD630_02220

29. Phosphoribosylformylglycinamidine Synthase (rxn32174_c), EC 6.3.5.3
   N-Formyl-GAR + H2O + ATP + L-Glutamine → 5'-Phosphoribosylformylglycinamidine + ADP + Phosphate + L-Glutamate + H+  (cytosol)
   Genes: cdf:CD630_02250 or hco:LOKO_01542

30. Phosphoribosylformylglycinamidine Cyclo-Ligase (rxn32851_c), EC 6.3.3.1
   ATP + 5'-Phosphoribosylformylglycinamidine ⇌ AIR + ADP + Phosphate + H+  (cytosol)
   Genes: clt:CM240_2724 or cdc:CD196_0231 or erm:EYR00_11420

31. IMP 1,2-hydrolase (decyclizing) (rxn30710_c), EC 2.1.2.3, 3.5.4.10
   FAICAR → H2O + IMP  (cytosol)
   Genes: cdf:CD630_02230 or cdf:CD630_08410 or lld:P620_08300

32. Inosine:Phosphate Alpha-D-Ribosyltransferase (rxn01358_c), EC 2.4.2.1, 2.4.2.15
   HYXN + Ribose 1-phosphate → Phosphate + Inosine  (cytosol)
   Genes: cdf:CD630_16600 or ols:Olsu_1422 or cdc:CD196_1084

33. Deoxyinosine:orthophosphate ribosyltransferase (rxn01985_c), EC 2.4.2.1, 2.4.2.4
   HYXN + deoxyribose-1-phosphate → Deoxyinosine + Phosphate  (cytosol)
   Genes: ols:Olsu_1422 or cdc:CD196_1084

34. Deoxyadenosine Aminohydrolase (rxn32204_c), EC 3.5.4.4
   H2O + H+ + Deoxyadenosine ⇌ NH3 + Deoxyinosine  (cytosol)
   Genes: cdf:CD630_17470

35. Adenine aminohydrolase (rxn00926_c), EC 3.5.4.2
   H2O + H+ + Adenine ⇌ NH3 + HYXN  (cytosol)
   Genes: cdc:CD196_1740

36. N-Ribosyladenine Ribohydrolase (rxn37586_c), EC 3.2.2.1, 3.2.2.7
   H2O + Adenosine ⇌ Adenine + beta-D-Ribofuranose  (cytosol)
   Genes: cdc:CD196_1605

37. ADENPRIBOSYLTRAN-RXN (rxn38024_c), EC 2.4.2.7, 2.4.2.8
   Adenine + PRPP → PPi + AMP + H+  (cytosol)
   Genes: cdf:CD630_26910 or cdc:CD196_3045 or cdf:CD630_27450 or syf:Synpcc7942_2454

38. Purine Nucleoside Phosphorylase (rxn30188_c), EC 2.4.2.1
   Phosphate + Adenosine ⇌ Adenine + Ribose 1-phosphate  (cytosol)
   Genes: cdf:CD630_16600 or ols:Olsu_1422 or cdc:CD196_1084

39. Deoxyadenosine:orthophosphate ribosyltransferase (rxn01859_c), EC 2.4.2.1
   Adenine + deoxyribose-1-phosphate → Phosphate + Deoxyadenosine  (cytosol)
   Genes: ols:Olsu_1422 or cdc:CD196_1084

40. ATP:deoxyadenosine 5'-phosphotransferase (rxn01508_c), EC 2.7.1.76
   ATP + Deoxyadenosine ⇌ ADP + H+ + dAMP  (cytosol)

41. 2'-Deoxyadenosine 5'-monophosphate phosphohydrolase (rxn33474_c), EC 3.1.3.5
   dAMP + H2O → Deoxyadenosine + Phosphate  (cytosol)
   Genes: caqu:CAQU_08040 or cck:Ccar_23420 or cdf:CD630_25370 or pdh:B9T62_01610

42. Atp:Damp Phosphotransferase (rxn32473_c), EC 2.7.4.11, 2.7.4.3
   ATP + H+ + dAMP ⇌ ADP + dADP  (cytosol)
   Genes: cdc:CD196_0100

43. dATP:pyruvate 2-O-phosphotransferase (rxn35439_c), EC 2.7.1.40
   Phosphoenolpyruvate + H+ + dADP ⇌ Pyruvate + dATP  (cytosol)
   Genes: cdc:CD196_3170

44. 2',3'-Cyclic AMP 3'-nucleotidohydrolase (rxn19338_c), EC 3.1.4.16
   2',3'-Cyclic AMP + H2O ⇌ 3'-AMP + H+  (cytosol)
   Genes: psor:RSJ16_04590 or cck:Ccar_23420 or psor:RSJ16_04585

45. 3'-Adenosine monophosphate phosphohydrolase (rxn17763_c), EC 3.1.3.6
   H2O + 3'-AMP → Adenosine + Phosphate  (cytosol)
   Genes: psor:RSJ16_04590 or cck:Ccar_23420 or psor:RSJ16_04585

46. Sulfate Adenylyltransferase (rxn33490_c), EC 2.7.7.4
   APS + PPi → Sulfate + ATP  (cytosol)
   Genes: azz:DEW08_13305 or ebi:EbC_35320 or cace:CACET_c13400 or siw:GH266_22410 or dvn:HQ394_03370 or age:AA314_06455

47. Adenylylsulfate Kinase (rxn27688_c), EC 2.7.1.25
   ATP + APS ⇌ 3-phosphoadenylylsulfate + ADP + H+  (cytosol)
   Genes: azz:DEW08_13305 or cace:CACET_c13400 or siw:GH266_22410 or dvn:HQ394_03370 or age:AA314_06455

48. 3.6.4.9-RXN (rxn38233_c), EC 3.6.1.15, 3.6.1.3, 3.6.1.5
   H2O + ATP → ADP + Phosphate + H+  (cytosol)
   Genes: cbei:LF65_00678 or cdf:CD630_21150 or eav:EH197_20345 or aaxa:NCTC10138_00241 or saf:SULAZ_1426 or csb:CLSA_c42790 or ssg:Selsp_1416 or gps:C427_1952 or ctyk:CTK_C11770

49. 5'-Nucleotidase (rxn31973_c), EC 3.1.3.5
   H2O + AMP → Phosphate + Adenosine  (cytosol)
   Genes: caqu:CAQU_08040 or cck:Ccar_23420 or cdf:CD630_25370 or pdh:B9T62_01610

50. Adp-Ribose Pyrophosphatase (rxn28560_c), EC 3.6.1.-, 3.6.1.13, 3.6.1.21
   ADPribose + H2O → ribose-5-phosphate + AMP + 2 H+  (cytosol)
   Genes: cac:CA_C1854 or cdf:CD630_17650 or mla:Mlab_0185 or ebi:EbC_41970 or cdf:CD630_12200

51. Allantoate deiminase (rxn33359_c), EC 3.5.3.9
   Allantoate + H2O + 2 H+ ⇌ Ureidoglycine + CO2 + NH3  (cytosol)
   Genes: cdc:CD196_1897

52. Phosphoribosylaminoimidazole-Succinocarboxamide Synthetase (rxn37546_c), EC 6.3.2.6
   5'-Phosphoribosyl-4-carboxy-5-aminoimidazole + ATP + L-Aspartate → SAICAR + ADP + Phosphate + 2 H+  (cytosol)
   Genes: cdf:CD630_04890 or cdf:CD630_02190

53. 1-(5'-Phosphoribosyl)-5-Amino-4-Imidazolecarboxamide:Pyrophosphate Phosphoribosyltransferase (rxn03039_c), EC 2.4.2.7
   5-Amino-4-imidazolecarboxyamide + PRPP → AICAR + PPi + H+  (cytosol)
   Genes: cdf:CD630_27450 or syf:Synpcc7942_2454

54. Bis(5'-Adenosyl)-Triphosphatase (rxn35437_c), EC 3.6.1.29
   ApppA + H2O → ADP + AMP + H+  (cytosol)
   Genes: kdi:Krodi_0287

55. 2'-Deoxyinosine-5'-triphosphate pyrophosphohydrolase (rxn02518_c), EC 3.6.1.-, 3.6.1.19
   dITP + H2O → dIMP + PPi + 2 H+  (cytosol)
   Genes: cst:CLOST_0588 or ntr:B0W44_04475 or fat:DVK85_12320

56. GTP diphosphohydrolase (diphosphate-forming) (rxn33568_c), EC 3.6.1.19, 3.6.1.8
   H2O + GTP → PPi + 2 H+ + GMP  (cytosol)
   Genes: cst:CLOST_0588 or ntr:B0W44_04475 or fat:DVK85_12320

57. 2'-Deoxyguanosine 5'-triphosphate diphosphohydrolase (rxn32974_c), EC 3.6.1.-, 3.6.1.19
   dGTP + H2O → PPi + 2 H+ + dGMP  (cytosol)
   Genes: cst:CLOST_0588 or ntr:B0W44_04475 or fat:DVK85_12320

58. Dgmp Phosphotransferase (rxn32939_c), EC 2.7.4.12, 2.7.4.8
   dGMP + ATP + H+ ⇌ dGDP + ADP  (cytosol)
   Genes: cdf:CD630_25880

59. 2'-Deoxyguanosine 5'-monophosphate phosphohydrolase (rxn32378_c), EC 3.1.3.5
   H2O + dGMP → Deoxyguanosine + Phosphate  (cytosol)
   Genes: caqu:CAQU_08040 or cck:Ccar_23420 or cdf:CD630_25370 or pdh:B9T62_01610

60. Inosine 5'-triphosphate pyrophosphohydrolase (rxn32148_c), EC 3.6.1.-, 3.6.1.19, 3.6.1.8
   ITP + H2O → PPi + 2 H+ + IMP  (cytosol)
   Genes: cst:CLOST_0588 or ntr:B0W44_04475 or fat:DVK85_12320

61. APS:ATP adenylyltransferase (rxn35431_c), EC 2.7.7.53
   ATP + APS → AppppA + Sulfate + H+  (cytosol)
   Genes: psyt:DSAG12_00966

62. P1,P4-Bis(5'-Adenosyl)-Tetraphosphate Adenylohydrolase (rxn00133_c), EC 3.6.1.17, 3.6.1.61
   H2O + AppppA ⇌ ATP + AMP + H+  (cytosol)
   Genes: dpd:Deipe_3189 or tth:TT_C1859

63. ADP:ATP adenylyltransferase (rxn35428_c), EC 2.7.7.53
   ATP + ADP → Phosphate + H+ + AppppA  (cytosol)
   Genes: psyt:DSAG12_00966

64. 5-carboxyamino-1-(5-phospho-D-ribosyl)imidazole carboxymutase (rxn05115_c), EC 5.4.99.18
   5'-Phosphoribosyl-4-carboxy-5-aminoimidazole → 5-phosphoribosyl-5-carboxyaminoimidazole + H+  (cytosol)
   Genes: apr:Apre_1105 or cdf:CD630_02180

65. Gtp Diphosphokinase (rxn33193_c), EC 2.7.6.5
   ATP + GTP ⇌ AMP + 2 H+ + Guanosine 5'-triphosphate,3'-diphosphate  (cytosol)
   Genes: cdf:CD630_03450 or aqt:FN924_06445 or cdf:CD630_27440

66. Guanosine-5'-Triphosphate,3'-Diphosphate Pyrophosphatase (rxn33412_c), EC 3.6.1.11, 3.6.1.40
   Guanosine 5'-triphosphate,3'-diphosphate + H2O → Guanosine 3',5'-bis(diphosphate) + Phosphate + H+  (cytosol)
   Genes: cdf:CD630_34910 or tid:Thein_0147

67. Guanosine-3',5'-bis(diphosphate) 3'-pyrophosphohydrolase (rxn33062_c), EC 3.1.7.2
   H2O + Guanosine 3',5'-bis(diphosphate) → PPi + GDP  (cytosol)
   Genes: cdf:CD630_27440

68. Adenylokinase (rxn27685_c), EC 2.7.4.3
   ATP + AMP + H+ ⇌ 2 ADP  (cytosol)
   Genes: cdc:CD196_0100

69. P1,P4-Bis(5'-nucleosyl)-tetraphosphate nucleotidohydrolase (rxn02020_c), EC 3.6.1.17
   XppppX + H2O → H+ + XMP + XTP  (cytosol)
   Genes: tth:TT_C1859

70. XTP pyrophosphohydrolase (rxn01962_c), EC 3.6.1.-, 3.6.1.19, 3.6.1.66
   XTP + H2O → PPi + 2 H+ + XMP  (cytosol)
   Genes: cst:CLOST_0588 or ntr:B0W44_04475 or fat:DVK85_12320

71. Bis(5'-Nucleosyl)-Tetraphosphatase (Asymmetrical) (rxn32324_c), EC 3.6.1.17
   GppppG + H2O → GTP + H+ + GMP  (cytosol)
   Genes: tth:TT_C1859

72. Glutamine Ribosylpyrophosphate 5-Phosphate Amidotransferase (rxn28100_c), EC 2.4.2.14
   H2O + L-Glutamine + PRPP → PPi + L-Glutamate + H+ + 5-Phosphoribosylamine  (cytosol)
   Genes: cdf:CD630_02200

73. Phosphoribosylglycinamide Synthetase (rxn27916_c), EC 6.3.4.13
   5-Phosphoribosylamine + ATP + Glycine → GAR + ADP + Phosphate + H+  (cytosol)
   Genes: cdf:CD630_02240